A KEGG organism pathway
Organism: Nocardioides sp. TF02-7 (Prokaryotes > Bacteria > Actinomycetota > Nocardioides)
Projected from a reference pathway through KEGG orthologs, so not all of it need apply to this organism.
Only part of this genome's gene assignments is listed here.

Reactions
3-Dehydroquinate <=> 3-Dehydroshikimate. 3-Dehydroquinate <=> 3-Dehydroshikimate + H2O (R03084, EC 4.2.1.10). Catalysed by 3-dehydroquinate dehydratase II: MF408_23200.
Chorismate => Anthranilate. Chorismate + Ammonia <=> Anthranilate + Pyruvate + H2O (R00985, EC 4.1.3.27). Catalysed by anthranilate synthase component II: MF408_08230.
Chorismate => Anthranilate. Chorismate + L-Glutamine <=> Anthranilate + Pyruvate + L-Glutamate (R00986, EC 4.1.3.27). Catalysed by anthranilate synthase component II: MF408_08230.
1-(2-Carboxyphenylamino)-1-deoxy-D-ribulose 5-phosphate <=> Indoleglycerol phosphate. 1-(2-Carboxyphenylamino)-1-deoxy-D-ribulose 5-phosphate <=> Indoleglycerol phosphate + CO2 + H2O (R03508, EC 4.1.1.48). Catalysed by indole-3-glycerol phosphate synthase: trpC (MF408_19680).
Indoleglycerol phosphate <=> L-Tryptophan. L-Serine + Indoleglycerol phosphate <=> L-Tryptophan + D-Glyceraldehyde 3-phosphate + H2O (R02722, EC 4.2.1.20). Catalysed by tryptophan synthase alpha chain: trpA (MF408_19690).
Chorismate <=> Prephenate (R01715, EC 5.4.99.5). Catalysed by chorismate mutase: aroH (MF408_22700).
Phenylpyruvate <=> L-Phenylalanine. L-Phenylalanine + 2-Oxoglutarate <=> Phenylpyruvate + L-Glutamate (R00694, EC 2.6.1.9). Catalysed by histidinol-phosphate aminotransferase: hisC (MF408_11540).
3-(4-Hydroxyphenyl)pyruvate <=> L-Tyrosine. L-Tyrosine + 2-Oxoglutarate <=> 3-(4-Hydroxyphenyl)pyruvate + L-Glutamate (R00734, EC 2.6.1.9). Catalysed by histidinol-phosphate aminotransferase: hisC.
Indoleglycerol phosphate <=> Indole. Indoleglycerol phosphate <=> Indole + D-Glyceraldehyde 3-phosphate (R02340, EC 4.2.1.20). Catalysed by tryptophan synthase alpha chain: trpA.
Indole => L-Tryptophan. L-Serine + Indole <=> L-Tryptophan + H2O (R00674, EC 4.2.1.20). Catalysed by tryptophan synthase alpha chain: trpA.

Name of this pathway: Phenylalanine, tyrosine and tryptophan biosynthesis - Nocardioides sp. TF02-7
KEGG pathway nof00400
Class: Metabolism > Amino acid metabolism
